Valine, leucine and isoleucine biosynthesis - Listeria monocytogenes Lm60 (serotype 1/2a)
KEGG pathway lmom00290
Organism: Listeria monocytogenes Lm60 (serotype 1/2a) (Prokaryotes > Bacteria > Bacilli > Listeria)
The steps and any description are KEGG's general ones. This genome's genes are matched to them by orthology.
Class: Metabolism > Amino acid metabolism

Valine/isoleucine biosynthesis, pyruvate => valine / 2-oxobutanoate => isoleucine (module M00019, complete in this genome)
1. Pyruvate => (S)-2-Acetolactate. (S)-2-Acetolactate + CO2 <=> 2 Pyruvate (R00226, EC 2.2.1.6). Catalysed by acetolactate synthase I/II/III large subunit: IJ09_15185, IJ09_15295; acetolactate synthase I/III small subunit: IJ09_15290.
2. (S)-2-Acetolactate <=> 3-Hydroxy-3-methyl-2-oxobutanoic acid (R05071, EC 1.1.1.86). Catalysed by ketol-acid reductoisomerase: IJ09_15285.
3. 3-Hydroxy-3-methyl-2-oxobutanoic acid <=> (R)-2,3-Dihydroxy-3-methylbutanoate. (R)-2,3-Dihydroxy-3-methylbutanoate + NADP+ <=> 3-Hydroxy-3-methyl-2-oxobutanoic acid + NADPH + H+ (R04440, EC 1.1.1.86). Catalysed by ketol-acid reductoisomerase: IJ09_15285.
* Alternative to steps 2-3: (S)-2-Acetolactate => (R)-2,3-Dihydroxy-3-methylbutanoate. (R)-2,3-Dihydroxy-3-methylbutanoate + NADP+ <=> (S)-2-Acetolactate + NADPH + H+ (R04439, EC 1.1.1.86). Catalysed by ketol-acid reductoisomerase: IJ09_15285.
4. (R)-2,3-Dihydroxy-3-methylbutanoate => 3-Methyl-2-oxobutanoic acid. (R)-2,3-Dihydroxy-3-methylbutanoate <=> 3-Methyl-2-oxobutanoic acid + H2O (R04441, EC 4.2.1.9). Catalysed by dihydroxy-acid dehydratase: IJ09_15300.
5. 3-Methyl-2-oxobutanoic acid => L-Valine. L-Valine + 2-Oxoglutarate <=> 3-Methyl-2-oxobutanoic acid + L-Glutamate (R01214, EC 2.6.1.42). Catalysed by branched-chain amino acid aminotransferase: IJ09_05400.
6. New starting compound: 2-Oxobutanoate => (S)-2-Aceto-2-hydroxybutanoate. Pyruvate + 2-Oxobutanoate <=> (S)-2-Aceto-2-hydroxybutanoate + CO2 (R08648, EC 2.2.1.6). Catalysed by acetolactate synthase I/II/III large subunit: IJ09_15185, IJ09_15295; acetolactate synthase I/III small subunit: IJ09_15290.
7. (S)-2-Aceto-2-hydroxybutanoate <=> (R)-3-Hydroxy-3-methyl-2-oxopentanoate (R05069, EC 1.1.1.86). Catalysed by ketol-acid reductoisomerase: IJ09_15285.
8. (R)-3-Hydroxy-3-methyl-2-oxopentanoate <=> (R)-2,3-Dihydroxy-3-methylpentanoate. (R)-2,3-Dihydroxy-3-methylpentanoate + NADP+ <=> (R)-3-Hydroxy-3-methyl-2-oxopentanoate + NADPH + H+ (R05068, EC 1.1.1.86). Catalysed by ketol-acid reductoisomerase: IJ09_15285.
9. (R)-2,3-Dihydroxy-3-methylpentanoate => (S)-3-Methyl-2-oxopentanoic acid. (R)-2,3-Dihydroxy-3-methylpentanoate <=> (S)-3-Methyl-2-oxopentanoic acid + H2O (R05070, EC 4.2.1.9). Catalysed by dihydroxy-acid dehydratase: IJ09_15300.
10. (S)-3-Methyl-2-oxopentanoic acid => L-Isoleucine. L-Isoleucine + 2-Oxoglutarate <=> (S)-3-Methyl-2-oxopentanoic acid + L-Glutamate (R02199, EC 2.6.1.42). Catalysed by branched-chain amino acid aminotransferase: IJ09_05400.

Leucine biosynthesis, 2-oxoisovalerate => 2-oxoisocaproate (module M00432, complete in this genome)
1. 3-Methyl-2-oxobutanoic acid + Acetyl-CoA => alpha-Isopropylmalate. alpha-Isopropylmalate + CoA <=> Acetyl-CoA + 3-Methyl-2-oxobutanoic acid + H2O (R01213, EC 2.3.3.13). Catalysed by 2-isopropylmalate synthase: IJ09_15280.
2. alpha-Isopropylmalate <=> (2R,3S)-3-Isopropylmalate. alpha-Isopropylmalate <=> 2-Isopropylmaleate + H2O (R03968, EC 4.2.1.33). Catalysed by 3-isopropylmalate/(R)-2-methylmalate dehydratase large subunit: IJ09_15270; 3-isopropylmalate/(R)-2-methylmalate dehydratase small subunit: leuD (IJ09_15265). Then: (2R,3S)-3-Isopropylmalate <=> 2-Isopropylmaleate + H2O (R04001, EC 4.2.1.33). Catalysed by 3-isopropylmalate/(R)-2-methylmalate dehydratase large subunit: IJ09_15270; 3-isopropylmalate/(R)-2-methylmalate dehydratase small subunit: leuD.
3. (2R,3S)-3-Isopropylmalate => 4-Methyl-2-oxopentanoate. (2R,3S)-3-Isopropylmalate + NAD+ <=> (2S)-2-Isopropyl-3-oxosuccinate + NADH + H+ (R04426, EC 1.1.1.85). Catalysed by 3-isopropylmalate dehydrogenase: IJ09_15275. Then: 4-Methyl-2-oxopentanoate + CO2 <=> (2S)-2-Isopropyl-3-oxosuccinate (R01652). Non-enzymatic.

Isoleucine biosynthesis, pyruvate => 2-oxobutanoate (module M00535, partly present)
1. Pyruvate => (R)-2-Methylmalate. Reaction R07399. No gene is listed for this step.
2. (R)-2-Methylmalate => 2-Methylmaleate. (R)-2-Methylmalate <=> 2-Methylmaleate + H2O (R03896, EC 4.2.1.35). Catalysed by 3-isopropylmalate/(R)-2-methylmalate dehydratase large subunit: IJ09_15270; 3-isopropylmalate/(R)-2-methylmalate dehydratase small subunit: leuD.
3. 2-Methylmaleate => D-erythro-3-Methylmalate. 2-Methylmaleate + H2O <=> D-erythro-3-Methylmalate (R03898, EC 4.2.1.35). Catalysed by 3-isopropylmalate/(R)-2-methylmalate dehydratase large subunit: IJ09_15270; 3-isopropylmalate/(R)-2-methylmalate dehydratase small subunit: leuD.
4. D-erythro-3-Methylmalate => 2-Oxobutanoate. 2-Oxobutanoate + CO2 + NADH + H+ <=> D-erythro-3-Methylmalate + NAD+ (R00994, EC 1.1.1.85). Catalysed by 3-isopropylmalate dehydrogenase: IJ09_15275.

Further reactions
* L-Threonine => 2-Oxobutanoate. L-Threonine <=> 2-Oxobutanoate + Ammonia (R00996, EC 4.3.1.19). Catalysed by threonine dehydratase: IJ09_15260.
* L-Leucine <=> 4-Methyl-2-oxopentanoate. L-Leucine + 2-Oxoglutarate <=> 4-Methyl-2-oxopentanoate + L-Glutamate (R01090, EC 2.6.1.42). Catalysed by branched-chain amino acid aminotransferase: IJ09_05400.

Modules complete in this genome
* Valine/isoleucine biosynthesis, pyruvate => valine / 2-oxobutanoate => isoleucine (M00019)
* Isoleucine biosynthesis, threonine => 2-oxobutanoate => isoleucine (M00570)
* Leucine biosynthesis, 2-oxoisovalerate => 2-oxoisocaproate (M00432)
